ethylene biosynthesis V (engineered) in an organism or community that the file does not name
Subsystem of output_orthofinder_from_sf301 (PaulineGHG/aucomana), a genome-scale metabolic model of an organism or community that the file does not name. It holds 7 reactions and 7 genes.

1. enolase (2PGADEHYDRAT-RXN)
   2-phospho-D-glycerate ⇌ H2O + phosphoenolpyruvate  (cytosol)
   Genes: ECIAI1_2887

2. phosphoenolpyruvate carboxylase (PEPCARBOX-RXN)
   phosphoenolpyruvate + hydrogencarbonate → phosphate + oxaloacetate  (cytosol)
   Genes: ECIAI1_4164

3. citrate synthase (CITSYN-RXN)
   acetyl-CoA + H2O + oxaloacetate → citrate + coenzyme A + H+  (cytosol)
   Genes: ECIAI1_0694

4. aconitate hydrase B (ACONITATEDEHYDR-RXN)
   citrate ⇌ cis-aconitate + H2O  (cytosol)
   Genes: (ECIAI1_0116) or (ECIAI1_1299)

5. cis-aconitate hydratase (ACONITATEHYDR-RXN)
   cis-aconitate + H2O ⇌ D-threo-isocitrate  (cytosol)
   Genes: (ECIAI1_0116) or (ECIAI1_1299)

6. isocitrate dehydrogenase (ISOCITDEH-RXN)
   D-threo-isocitrate + NADP+ ⇌ 2-oxoglutarate + CO2 + NADPH  (cytosol)
   Genes: ECIAI1_1174

7. putative 2,3-bisphosphoglycerate-independent phosphoglycerate mutase (3PGAREARR-RXN)
   2-phospho-D-glycerate ⇌ 3-phospho-D-glycerate  (cytosol)
   Genes: ECIAI1_3785